Pathway: Degradation of aromatic compounds - Paenibacillus polymyxa Sb3-1
KEGG pathway ppoy01220
Organism: Paenibacillus polymyxa Sb3-1 (Prokaryotes > Bacteria > Bacilli > Paenibacillus)
The steps and any description are KEGG's general ones. This genome's genes are matched to them by orthology.
Class: Pathway map

[Reactions]
* Catechol => 2-Hydroxymuconate semialdehyde. Catechol + Oxygen <=> 2-Hydroxymuconate semialdehyde (R00816, EC 1.13.11.2). Catalysed by catechol 2,3-dioxygenase: RE92_23700.
* Acetaldehyde => Acetyl-CoA. Acetaldehyde + CoA + NAD+ <=> Acetyl-CoA + NADH + H+ (R00228, EC 1.2.1.10). Catalysed by acetaldehyde dehydrogenase / alcohol dehydrogenase: RE92_21475.
* 4-Methylcatechol => 2-Hydroxy-5-methyl-cis,cis-muconic semialdehyde. 4-Methylcatechol + Oxygen <=> 2-Hydroxy-5-methyl-cis,cis-muconic semialdehyde (R05295, EC 1.13.11.2). Catalysed by catechol 2,3-dioxygenase: RE92_23700.
* 2-Carboxy-2,5-dihydro-5-oxofuran-2-acetate => 2-Oxo-2,3-dihydrofuran-5-acetate. 2-Carboxy-2,5-dihydro-5-oxofuran-2-acetate <=> 2-Oxo-2,3-dihydrofuran-5-acetate + CO2 (R03470, EC 4.1.1.44). Catalysed by 4-carboxymuconolactone decarboxylase: RE92_03700.
* 2,3-Dihydroxytoluene => 2-Hydroxy-6-keto-2,4-heptadienoate. 2,3-Dihydroxytoluene + Oxygen <=> 2-Hydroxy-6-keto-2,4-heptadienoate (R04089, EC 1.13.11.2). Catalysed by catechol 2,3-dioxygenase: RE92_23700.
* Phenol => 4-Hydroxybenzoate. 4-Hydroxybenzoate <=> Phenol + CO2 (R01238, EC 4.1.1.61). Catalysed by vanillate/4-hydroxybenzoate decarboxylase subunit C: RE92_09795; flavin prenyltransferase: RE92_09800, RE92_22090; vanillate/4-hydroxybenzoate decarboxylase subunit D: RE92_09790.
* 3-Vinylcatechol => 2-Hydroxy-6-oxoocta-2,4,7-trienoate. 3-Vinylcatechol + Oxygen <=> 2-Hydroxy-6-oxoocta-2,4,7-trienoate (R05404, EC 1.13.11.2). Catalysed by catechol 2,3-dioxygenase: RE92_23700.
* 1-Hydroxymethylnaphthalene => 1-Naphthaldehyde. 1-Hydroxymethylnaphthalene + NAD+ <=> 1-Naphthaldehyde + NADH + H+ (R06917, EC 1.1.1.1). Catalysed by S-(hydroxymethyl)glutathione dehydrogenase / alcohol dehydrogenase: RE92_12390; acetaldehyde dehydrogenase / alcohol dehydrogenase: RE92_21475; alcohol dehydrogenase, propanol-preferring: RE92_00075, adhP (RE92_10275).
* (2-Naphthyl)methanol => 2-Naphthaldehyde. (2-Naphthyl)methanol + NAD+ <=> 2-Naphthaldehyde + NADH + H+ (R06927, EC 1.1.1.1). Catalysed by S-(hydroxymethyl)glutathione dehydrogenase / alcohol dehydrogenase: RE92_12390; acetaldehyde dehydrogenase / alcohol dehydrogenase: RE92_21475; alcohol dehydrogenase, propanol-preferring: RE92_00075, adhP.
